Pathway: Lysine degradation - Aggregatibacter actinomycetemcomitans HK1651
KEGG pathway aah00310
Organism: Aggregatibacter actinomycetemcomitans HK1651 (Prokaryotes > Bacteria > other Gammaproteobacteria > Aggregatibacter)
Genes are placed on KEGG's reference pathway by orthology. The organism may not use every step.
Class: Metabolism > Amino acid metabolism

[Reactions]
* Acetoacetyl-CoA => Acetyl-CoA. 2 Acetyl-CoA <=> CoA + Acetoacetyl-CoA (R00238, EC 2.3.1.9). Catalysed by acetyl-CoA C-acetyltransferase: CF65_00377.
* L-Lysine <=> D-Lysine (R00460, EC 5.1.1.10). Catalysed by amino-acid racemase: CF65_01171.
* (R)-2-Hydroxyglutarate <=> 2-Oxoglutarate (R13036, EC 1.1.-.-). Catalysed by (R)-2-hydroxyglutarate dehydrogenase: CF65_02459.
* [Dihydrolipoyllysine-residue succinyltransferase] S-glutaryldihydrolipoyllysine => Glutaryl-CoA. Glutaryl-CoA + Enzyme N6-(dihydrolipoyl)lysine <=> CoA + [Dihydrolipoyllysine-residue succinyltransferase] S-glutaryldihydrolipoyllysine (R02571, EC 2.3.1.61). Catalysed by 2-oxoglutarate dehydrogenase E2 component (dihydrolipoamide succinyltransferase): CF65_02704.
* Enzyme N6-(dihydrolipoyl)lysine => Enzyme N6-(lipoyl)lysine. Enzyme N6-(dihydrolipoyl)lysine + NAD+ <=> Enzyme N6-(lipoyl)lysine + NADH + H+ (R07618, EC 1.8.1.4). Catalysed by dihydrolipoyl dehydrogenase: CF65_01988.
* Acetoacetate + Butanoyl-CoA => Acetoacetyl-CoA. Butanoyl-CoA + Acetoacetate <=> Butanoic acid + Acetoacetyl-CoA (R01365, EC 2.8.3.9). Catalysed by acetate CoA/acetoacetate CoA-transferase alpha subunit: CF65_00372; acetate CoA/acetoacetate CoA-transferase beta subunit: CF65_00373.
